1334 (emmaatlls/git_repository_emma): Carbohydrate Metabolism
Organism: an organism or community that the file does not name
7 reactions and 6 genes.
The model file names no subsystems; reactions are grouped by the subsystem or pathway that their identifiers have in BiGG, VMH, KEGG or MetaCyc, so a group may be only a fragment of its pathway.

reaction | equation | compartment | EC | gene rule | PMID
ACOAM: Acetate CoA ligase AMP-forming | Acetate + ATP => Acetyl adenylate + Diphosphate | cytosol | - | BIPGIN_04676 | -
AACLAM: Acetyl adenylate CoA ligase AMP-forming | Acetyl adenylate + CoA <=> Acetyl-CoA + AMP | cytosol | - | BIPGIN_04676 | -
CO23OC: Catechol oxygen 2 3-oxidoreductasedecyclizing | Catechol + O2 => 2-Hydroxymuconate semialdehyde | cytosol | - | BIPGIN_03363 | -
GalMr: Aldose 1-epimerase | Alpha D-glucose <=> D-Glucose | cytosol | 5.1.3.3 | BIPGIN_03420 | -
HEX7_1: Hexokinase (D-fructose:ATP) | ATP + D-Fructose => ADP + D-Fructose 6-phosphate + H+ | cytosol | - | BIPGIN_02197 | -
AH6PI: Arabino-3-hexulose-6-P Isomerase | D-Fructose 6-phosphate => Arabino-3-hexulose-6-P | cytosol | - | BIPGIN_02072 | -
RU5PS: Ribulose-5-P Synthetase | Arabino-3-hexulose-6-P => Formaldehyde + D-Ribulose 5-phosphate | cytosol | - | BIPGIN_02073 | -

Genes: BIPGIN_04676, BIPGIN_02072, BIPGIN_03363, BIPGIN_03420, BIPGIN_02197, BIPGIN_02073